Lactobacillus amylolyticus DSM 11664 (Tjmoutinho/Lactobacillus): Glycine, serine and threonine metabolism
Organism: Lactobacillus amylolyticus DSM 11664
7 reactions and 5 genes.
The model file names no subsystems; reactions are grouped by the subsystem or pathway that their identifiers have in BiGG, VMH, KEGG or MetaCyc, so a group may be only a fragment of its pathway.

1. ATP:L-aspartate 4-phosphotransferase, EC 2.7.2.4
   ATP + L-Aspartate <-> ADP + 4-Phospho-L-aspartate  (cytosol)
   Genes: 585524_._3_._peg_._100

2. L-Aspartate-4-semialdehyde:NADP+ oxidoreductase (phosphorylating), EC 1.2.1.11
   NADPH + H+ + 4-Phospho-L-aspartate -> NADP + Phosphate + L-Aspartate4-semialdehyde  (cytosol)
   Genes: 585524_._3_._peg_._108 or 585524_._3_._peg_._108

3. 5,10-Methylenetetrahydrofolate:glycine hydroxymethyltransferase, EC 2.1.2.1
   H2O + Glycine + 5-10-Methylenetetrahydrofolate <-> L-Serine + Tetrahydrofolate  (cytosol)
   Genes: 585524_._3_._peg_._800

4. rxn12191, EC 1.1.1.-, 1.1.1.1
   NADP + Choline <-> NADPH + H+ + Betaine aldehyde  (cytosol)
   Genes: 585524_._3_._peg_._1108 or 585524_._3_._peg_._570

5. choline dehydrogenase, EC 1.1.1.1
   NAD + Choline <-> NADH + H+ + Betaine aldehyde  (cytosol)
   Genes: 585524_._3_._peg_._1108 or 585524_._3_._peg_._570

6. (R)-1-Aminopropan-2-ol:NAD+ oxidoreductase, EC 1.1.1.75
   NAD + 1-Aminopropan-2-ol -> NADH + H+ + Aminoacetone  (cytosol)

7. Aminoacetone:oxygen oxidoreductase(deaminating)(flavin-containing), EC 1.4.3.21, 1.4.3.4
   H2O + O2 + Aminoacetone -> NH3 + H2O2 + 2-Oxopropanal  (cytosol)